One subsystem of bin_016 (David-Lee86/min-com-choc), a genome-scale metabolic model of an organism or community that the file does not name: 3 reactions and 2 genes.

1. 3-phosphatidyl-1'-glycerol-3'-phosphate synthase
   a CDP-diacylglycerol + sn-glycerol 3-phosphate -> CMP + a phosphatidylglycerophosphate + H+  (cytosol)
   Genes: bin_016_contig33_29009_29593_-

2. PGP phosphatase
   a phosphatidylglycerophosphate + H2O -> a phosphatidylglycerol + phosphate  (cytosol)

3. cardiolipin synthase
   2 a phosphatidylglycerol -> a cardiolipin + glycerol  (cytosol)
   Genes: bin_016_contig33_34856_36322_-

Genes: bin_016_contig33_29009_29593_-, bin_016_contig33_34856_36322_-

Subsystem: cardiolipin biosynthesis I